Alcanivorax-pacificus (paromita98/RECONSTRUCTION-OF-GENOME-SCALE-METABOLIC-MODEL): threo-tetrahydrobiopterin biosynthesis
Organism: Isoalcanivorax pacificus
7 reactions and 2 genes.

- H2O + GTP -> 2 H+ + Formate + 7,8-Dihydroneopterin 3'-triphosphate in the cytosol. GTP 7,8-8,9-dihydrolase (EC 3.5.4.16), encoded by NZ_CP004387_1_2434365_2434919.
- H2O + Formamidopyrimidine nucleoside triphosphate <-> H+ + Formate + 2,5-Diaminopyrimidine nucleoside triphosphate in the cytosol. formamidopyrimidine nucleoside triphosphate amidohydrolase (EC 3.5.4.16), encoded by NZ_CP004387_1_2434365_2434919.
- 2,5-Diaminopyrimidine nucleoside triphosphate <-> 2,5-Diamino-6-(5'-triphosphoryl-3',4'-trihydroxy-2'-oxopentyl)- amino-4-oxopyrimidine in the cytosol. 2,5-Diaminopyrimidine nucleoside triphosphate mutase (EC 3.5.4.16), encoded by NZ_CP004387_1_2434365_2434919.
- 2,5-Diamino-6-(5'-triphosphoryl-3',4'-trihydroxy-2'-oxopentyl)- amino-4-oxopyrimidine -> H2O + 7,8-Dihydroneopterin 3'-triphosphate in the cytosol. 2-Amino-4-hydroxy-6-(erythro-1,2,3-trihydroxypropyl) dihydropteridine triphosphate hydrolase (EC 3.5.4.16), encoded by NZ_CP004387_1_2434365_2434919.
- 7,8-Dihydroneopterin 3'-triphosphate <-> Triphosphate + 6-Pyruvoyltetrahydropterin in the cytosol. 2-amino-4-hydroxy-6-(erythro-1,2,3-trihydroxypropyl) dihydropteridine triphosphate lyase (EC 4.2.3.12, 4.6.1.10), encoded by NZ_CP004387_1_3434802_3435647.
- NADP + 6-Lactoyl-5,6,7,8-tetrahydropterin <-> H+ + NADPH + 6-Pyruvoyltetrahydropterin in the cytosol. 6-Lactoyl-5,6,7,8-tetrahydropterin:NADP+ 2'-oxidoreductase (EC 1.1.1.153), no gene assigned.
- H2O + GTP -> H+ + Formamidopyrimidine nucleoside triphosphate in the cytosol. GTP 8,9-hydrolase (EC 3.5.4.16), encoded by NZ_CP004387_1_2434365_2434919.

Genes: NZ_CP004387_1_2434365_2434919, NZ_CP004387_1_3434802_3435647